One subsystem of Diaphorobacter-nitroreducens (paromita98/RECONSTRUCTION-OF-GENOME-SCALE-METABOLIC-MODEL), a genome-scale metabolic model of Diaphorobacter nitroreducens: 6 reactions and 8 genes.

1. oxaloacetate carboxy-lyase (pyruvate-forming), EC 1.1.1.40
   H+ + Oxaloacetate → CO2 + Pyruvate  (cytosol)
   Genes: NZ_CP016278_1_2110031_2111212 or NZ_CP016278_1_3286131_3284926 or NZ_CP016278_1_924319_924930

2. Acetate:CoA ligase (AMP-forming), EC 6.2.1.1
   ATP + CoA + Acetate → PPi + H+ + AMP + Acetyl-CoA  (cytosol)
   Genes: NZ_CP016278_1_1104183_1102306 or NZ_CP016278_1_2157925_2155946

3. acetyl-CoA:glyoxylate C-acetyltransferase (thioester-hydrolysing, carboxymethyl-forming), EC 2.3.3.9, 4.1.3.2
   H2O + Glyoxalate + Acetyl-CoA → H+ + CoA + L-Malate  (cytosol)
   Genes: NZ_CP016278_1_2904735_2906897

4. (S)-malate:NAD+ oxidoreductase (decarboxylating), EC 1.1.1.38
   NAD + L-Malate → CO2 + Pyruvate + NADH  (cytosol)
   Genes: NZ_CP016278_1_2110052_2111218 or NZ_CP016278_1_3286089_3284923

5. ATP:acetate adenylyltransferase, EC 6.2.1.1
   ATP + Acetate → PPi + Acetyl adenylate  (cytosol)
   Genes: NZ_CP016278_1_1104183_1102306 or NZ_CP016278_1_2157925_2155946

6. acetyl adenylate:CoA acetyltransferase, EC 6.2.1.1
   CoA + Acetyl adenylate → H+ + AMP + Acetyl-CoA  (cytosol)
   Genes: NZ_CP016278_1_1104183_1102306 or NZ_CP016278_1_2157925_2155946

Subsystem: chitin degradation to ethanol